Selenoamino acid metabolism in an organism or community that the file does not name
Subsystem of JX_bin_8_pep (JianfengLiu1/Biohydrogen_GEMs_iMeta), a genome-scale metabolic model of an organism or community that the file does not name. It holds 4 reactions and 2 genes.
The model file names no subsystems; reactions are grouped by the subsystem or pathway that their identifiers have in BiGG, VMH, KEGG or MetaCyc, so a group may be only a fragment of its pathway.

1. Se-Adenosylselenohomocysteine hydrolase (SEAHCYSHYD), EC 3.3.1.1
   H2O + Se-Adenosylselenohomocysteine → Adenosine + Selenohomocysteine  (cytosol)
   Genes: JX_bin_8_GM000117

2. Se-Adenosylselenohomocysteine hydrolase (SEAHCYSHYD_1), EC 3.3.1.1
   H2O + Se-Adenosylselenohomocysteine ⇌ Adenosine + Selenohomocysteine  (cytosol)

3. O3-Acetyl-L-serine acetate-lyase (adding hydrogen sulfide), cytosol (ACSERL), EC 2.5.1.47
   O-Acetyl-L-serine + Selenide → Acetate + Selenocysteine  (cytosol)
   Genes: JX_bin_8_GM000226

4. Selenocysteine lyase (nadph) (SELCYSLY3)
   Nicotinamide adenine dinucleotide phosphate - reduced + Selenocysteine → L-Alanine + Nicotinamide adenine dinucleotide phosphate + Selenide  (cytosol)